AGORA2 Staphylococcus aureus subsp aureus 21310: Pentose phosphate pathway
Organism: Staphylococcus aureus subsp aureus 21310
20 reactions and 18 genes.

reaction | equation | compartment | EC | gene rule | PMID
DRBK: Deoxyribokinase | ATP + 2-deoxy-D-ribose => 2-deoxy-D-ribose 5-phosphate(2-) + ADP + H+ | cytosol | 2.7.1.15 | SA21310_RS06025 | -
DRPAr: 2-Deoxy-D-ribose-5-phosphate acetaldehyde-lyase | 2-deoxy-D-ribose 5-phosphate(2-) <=> Acetaldehyde + Glyceraldehyde 3-phosphate | cytosol | 4.1.2.4 | SA21310_RS13425 | -
TALA: Transaldolase | Glyceraldehyde 3-phosphate + Sedoheptulose 7-phosphate <=> D-Erythrose 4-phosphate + D-Fructose 6-phosphate | cytosol | 2.2.1.2 | 904760.3.181_41.peg | -
FBA3: Sedoheptulose 1,7-bisphosphate D-glyceraldehyde-3-phosphate-lyase | Sedoheptulose 1,7-bisphosphate <=> Dihydroxyacetone phosphate + D-Erythrose 4-phosphate | cytosol | 4.1.2.13 | SA21310_RS12110 or SA21310_RS12580 | -
TKT2: Transketolase | D-Erythrose 4-phosphate + D-xylulose 5-phosphate(2-) <=> D-Fructose 6-phosphate + Glyceraldehyde 3-phosphate | cytosol | 2.2.1.1 | 904760.3.2434_42.peg | -
TKT1: Transketolase | alpha-D-Ribose 5-phosphate + D-xylulose 5-phosphate(2-) <=> Glyceraldehyde 3-phosphate + Sedoheptulose 7-phosphate | cytosol | 2.2.1.1 | 904760.3.2434_42.peg | -
PFK_3: ATPSedoheptulose 7-phosphate 1-phosphotransferase | ATP + Sedoheptulose 7-phosphate => ADP + H+ + Sedoheptulose 1,7-bisphosphate | cytosol | 2.7.1.11 | SA21310_RS14315 | -
r0570: 2-Deoxy-D-Ribose 1-Phosphate 1, 5-Phosphomutase Ec:5.4.2.7 | 2-Deoxy-D-ribose 1-phosphate <=> 2-deoxy-D-ribose 5-phosphate(2-) | cytosol | 5.4.2.7 | SA21310_RS05845 | -
G6PDH2: glucose 6-phosphate dehydrogenase | D-Glucose 6-phosphate + NADP+ => 6-phospho-D-glucono-1,5-lactone + H+ + NADPH | cytosol | - | SA21310_RS09300 | -
PGL: 6-Phosphogluconolactonase | 6-phospho-D-glucono-1,5-lactone + H2O => 6-Phospho-D-gluconate + H+ | cytosol | 3.1.1.31 | 904760.3.884_32.peg | -
GND: Phosphogluconate Dehydrogenase | 6-Phospho-D-gluconate + NADP+ => CO2 + NADPH + D-ribulose 5-phosphate(2-) | cytosol | 1.1.1.351, 1.1.1.44 | 904760.3.1027_18.peg | -
RPE: Ribulose 5-Phosphate 3-Epimerase | D-ribulose 5-phosphate(2-) <=> D-xylulose 5-phosphate(2-) | cytosol | 5.1.3.1 | SA21310_RS04700 | -
RPI: Ribose-5-Phosphate Isomerase | alpha-D-Ribose 5-phosphate <=> D-ribulose 5-phosphate(2-) | cytosol | 5.3.1.6 | 904760.3.2282_39.peg | -
GNK: gluconokinase | ATP + D-gluconate => 6-Phospho-D-gluconate + ADP + H+ | cytosol | 2.7.1.12 | SA21310_RS10275 | -
PPM: Phosphopentomutase | alpha-D-Ribose 1-phosphate <=> alpha-D-Ribose 5-phosphate | cytosol | 5.4.2.-, 5.4.2.2, 5.4.2.7 | SA21310_RS05845 | -
PRPPS: Phosphoribosylpyrophosphate Synthetase | ATP + alpha-D-Ribose 5-phosphate <=> AMP + H+ + 5-Phospho-alpha-D-ribose 1-diphosphate | cytosol | 2.7.6.1 | SA21310_RS07070 | -
RBK: Ribokinase | ATP + D-ribose => ADP + H+ + alpha-D-Ribose 5-phosphate | cytosol | 2.7.1.15 | SA21310_RS06025 | -
RBK_D: D-Ribulokinase | ATP + D-ribulose => ADP + H+ + D-ribulose 5-phosphate(2-) | cytosol | 2.7.1.47 | SA21310_RS07225 | -
RBK_L1: L-ribulokinase (L-ribulose) | ATP + L-Ribulose => ADP + H+ + L-Ribulose 5-phosphate | cytosol | 2.7.1.16 | SA21310_RS07225 | -
XYLTD_Dr: Xylitol Dehydrogenase (D-Xyulose-Forming) | NAD+ + xylitol <=> H+ + NADH + D-xylulose | cytosol | 1.1.1.9 | SA21310_RS06090 or SA21310_RS06110 | -